A KEGG organism pathway
Organism: Corynebacterium lizhenjunii (Prokaryotes > Bacteria > Actinomycetota > Corynebacterium)
The steps and any description are KEGG's general ones. This genome's genes are matched to them by orthology.

Reaction sequence 1 (genes listed for only part of it)
1. trans-Cinnamate => cis-3-(3-Carboxyethenyl)-3,5-cyclohexadiene-1,2-diol. trans-Cinnamate + Oxygen + NADH + H+ <=> cis-3-(3-Carboxyethenyl)-3,5-cyclohexadiene-1,2-diol + NAD+ (R06783, EC 1.14.12.19). Catalysed by 3-phenylpropionate/trans-cinnamate dioxygenase ferredoxin reductase component: G7Y31_11580; 3-phenylpropionate/trans-cinnamate dioxygenase subunit alpha: G7Y31_11590, G7Y31_11615; 3-phenylpropionate/trans-cinnamate dioxygenase ferredoxin component: G7Y31_11585.
2. cis-3-(3-Carboxyethenyl)-3,5-cyclohexadiene-1,2-diol => trans-2,3-Dihydroxycinnamate. cis-3-(3-Carboxyethenyl)-3,5-cyclohexadiene-1,2-diol + NAD+ <=> trans-2,3-Dihydroxycinnamate + NADH + H+ (R06785, EC 1.3.1.87). Catalysed by 2,3-dihydroxy-2,3-dihydrophenylpropionate dehydrogenase: G7Y31_11570.
3. From the substrate of step 1: trans-Cinnamate => trans-3-Hydroxycinnamate. Reaction R06781. No gene is listed for this step.
4. trans-3-Hydroxycinnamate => trans-2,3-Dihydroxycinnamate. trans-3-Hydroxycinnamate + Oxygen + NADH + H+ <=> trans-2,3-Dihydroxycinnamate + H2O + NAD+ (R06787, EC 1.14.13.127). Catalysed by 3-(3-hydroxy-phenyl)propionate hydroxylase: G7Y31_11550.
5. trans-2,3-Dihydroxycinnamate => 2-Hydroxy-6-ketononatrienedioate. trans-2,3-Dihydroxycinnamate + Oxygen <=> 2-Hydroxy-6-ketononatrienedioate (R06788, EC 1.13.11.16). Catalysed by 2,3-dihydroxyphenylpropionate 1,2-dioxygenase: G7Y31_11655.
6. 2-Hydroxy-6-ketononatrienedioate => 2-Hydroxy-2,4-pentadienoate. Reaction R06789. No gene is listed for this step.
7. 2-Hydroxy-2,4-pentadienoate => 4-Hydroxy-2-oxopentanoate. 2-Hydroxy-2,4-pentadienoate + H2O <=> 4-Hydroxy-2-oxopentanoate (R02601, EC 4.2.1.80). Catalysed by 2-keto-4-pentenoate hydratase: G7Y31_11650.
8. 4-Hydroxy-2-oxopentanoate => Acetaldehyde. Acetaldehyde + Pyruvate <=> 4-Hydroxy-2-oxopentanoate (R00750, EC 4.1.3.39). Catalysed by 4-hydroxy 2-oxovalerate aldolase: dmpG (G7Y31_11640).
9. Acetaldehyde => Acetyl-CoA. Acetaldehyde + CoA + NAD+ <=> Acetyl-CoA + NADH + H+ (R00228, EC 1.2.1.10). Catalysed by acetaldehyde dehydrogenase: G7Y31_11645.

Further reactions
2-Hydroxymuconate semialdehyde => 2-Hydroxy-2,4-pentadienoate. 2-Hydroxy-2,4-pentadienoate + Formate <=> 2-Hydroxymuconate semialdehyde + H2O (R02604, EC 3.7.1.9). Catalysed by 2-hydroxymuconate-semialdehyde hydrolase: G7Y31_11625.
2-Hydroxy-5-methyl-cis,cis-muconic semialdehyde => 2-Hydroxy-cis-hex-2,4-dienoate. 2-Hydroxy-5-methyl-cis,cis-muconic semialdehyde + H2O <=> Formate + 2-Hydroxy-cis-hex-2,4-dienoate (R05865, EC 3.7.1.9). Catalysed by 2-hydroxymuconate-semialdehyde hydrolase: G7Y31_11625.
2-Hydroxy-6-oxoocta-2,4,7-trienoate => Acrylic acid + 2-Hydroxy-2,4-pentadienoate. 2-Hydroxy-6-oxoocta-2,4,7-trienoate + H2O <=> 2-Hydroxy-2,4-pentadienoate + Acrylic acid (R05362, EC 3.7.1.9). Catalysed by 2-hydroxymuconate-semialdehyde hydrolase: G7Y31_11625.
3-(3-Hydroxyphenyl)propanoic acid => 3-(2,3-Dihydroxyphenyl)propanoate. 3-(3-Hydroxyphenyl)propanoic acid + Oxygen + NADH + H+ <=> 3-(2,3-Dihydroxyphenyl)propanoate + H2O + NAD+ (R06786, EC 1.14.13.127). Catalysed by 3-(3-hydroxy-phenyl)propionate hydroxylase: G7Y31_11550.
3-(2,3-Dihydroxyphenyl)propanoate => 2-Hydroxy-6-oxonona-2,4-diene-1,9-dioate. 3-(2,3-Dihydroxyphenyl)propanoate + Oxygen <=> 2-Hydroxy-6-oxonona-2,4-diene-1,9-dioate (R04376, EC 1.13.11.16). Catalysed by 2,3-dihydroxyphenylpropionate 1,2-dioxygenase: G7Y31_11655.
Phenylpropanoate => cis-3-(Carboxy-ethyl)-3,5-cyclo-hexadiene-1,2-diol. Phenylpropanoate + Oxygen + NADH + H+ <=> cis-3-(Carboxy-ethyl)-3,5-cyclo-hexadiene-1,2-diol + NAD+ (R06782, EC 1.14.12.19). Catalysed by 3-phenylpropionate/trans-cinnamate dioxygenase ferredoxin reductase component: G7Y31_11580; 3-phenylpropionate/trans-cinnamate dioxygenase subunit alpha: G7Y31_11590, G7Y31_11615; 3-phenylpropionate/trans-cinnamate dioxygenase ferredoxin component: G7Y31_11585.
cis-3-(Carboxy-ethyl)-3,5-cyclo-hexadiene-1,2-diol => 3-(2,3-Dihydroxyphenyl)propanoate. cis-3-(Carboxy-ethyl)-3,5-cyclo-hexadiene-1,2-diol + NAD+ <=> 3-(2,3-Dihydroxyphenyl)propanoate + NADH + H+ (R06784, EC 1.3.1.87). Catalysed by 2,3-dihydroxy-2,3-dihydrophenylpropionate dehydrogenase: G7Y31_11570.

This pathway is Degradation of aromatic compounds - Corynebacterium lizhenjunii.
KEGG pathway cliz01220
Class: Pathway map
